One subsystem of ST31246_grampos_2022gapclosed (jeremymchacon/comets_protocols), a genome-scale metabolic model of an organism or community that the file does not name: 41 reactions and 42 genes.
The model file names no subsystems; reactions are grouped by the subsystem or pathway that their identifiers have in BiGG, VMH, KEGG or MetaCyc, so a group may be only a fragment of its pathway.

reaction | equation | compartment | EC | gene rule | PMID
4 aminobutyrate reversible transport in via proton symport | 4-Aminobutanoate [extracellular space] + H+ [extracellular space] <=> 4-Aminobutanoate [cytosol] + H+ [cytosol] | several | - | G_ST2698413602 or ST2698414187 or ST2698414959 | -
Acetaldehyde reversible transport | Acetaldehyde [extracellular space] <=> Acetaldehyde [cytosol] | several | - | none (spontaneous) | -
N-acetyl-D-mannosamine transport via PTS | Phosphoenolpyruvate [cytosol] + N-Acetyl-D-mannosamine [extracellular space] => N-Acetyl-D-mannosamine 6-phosphate [cytosol] + Pyruvate [cytosol] | several | - | ST2698415208 | - Closed in the default model.
Pyruvate transport in via proton symport | H+ [cytosol] + Pyruvate [cytosol] => H+ [extracellular space] + Pyruvate [extracellular space] | several | - | ST2698415184 | -
L arganine reversible transport via proton symport | L-Arginine [extracellular space] + H+ [extracellular space] => L-Arginine [cytosol] + H+ [cytosol] | several | - | ST2698409944 | -
ARGtiDF | L-Arginine [extracellular space] <=> L-Arginine [cytosol] | several | - | ST2698411417 | -
Aspartate transport via proton symport (2 H) | L-Aspartate [extracellular space] + 2 H+ [extracellular space] => L-Aspartate [cytosol] + 2 H+ [cytosol] | several | - | ST2698408054 | -
Benzoate transport (diffusion) | Benzoate [extracellular space] <=> Benzoate [cytosol] | several | - | none (spontaneous) | -
CO2 transporter via diffusion | CO2 [extracellular space] <=> CO2 [cytosol] | several | - | none (spontaneous) | -
Carnitine/butyrobetaine antiporter | Gamma-butyrobetaine [cytosol] + L-Carnitine [extracellular space] => L-Carnitine [cytosol] + Gamma-butyrobetaine [extracellular space] | several | - | - | -
Deoxyribose transport via ABC system | ATP [cytosol] + H2O [cytosol] + Deoxyribose [extracellular space] => ADP [cytosol] + H+ [cytosol] + Phosphate [cytosol] + Deoxyribose [cytosol] | several | - | G_ST2698408793 and ST2698413462 and ST2698413464 and ST2698413960 | -
Fructose transport via PEP:Pyr PTS (f6p generating) | Phosphoenolpyruvate [cytosol] + D-Fructose [extracellular space] => D-Fructose 6-phosphate [cytosol] + Pyruvate [cytosol] | several | - | ST2698415208 | -
Fumarate transport via proton symport (2 H) | Fumarate [extracellular space] + 2 H+ [extracellular space] => Fumarate [cytosol] + 2 H+ [cytosol] | several | - | ST2698408054 | -
D-glucose transport in via proton symport | D-Glucose [extracellular space] + H+ [extracellular space] => D-Glucose [cytosol] + H+ [cytosol] | several | - | ST2698410415 | -
Glyceraldehyde facilitated diffusion | D-Glyceraldehyde [extracellular space] <=> D-Glyceraldehyde [cytosol] | several | - | ST2698414916 | -
Glycerol transport via channel | Glycerol [cytosol] <=> Glycerol [extracellular space] | several | - | G_ST2698414916 or ST2698415197 | -
Guanine reversible transport via proton symport | Guanine [extracellular space] + H+ [extracellular space] => Guanine [cytosol] + H+ [cytosol] | several | - | ST2698414656 | -
H2O transport via diffusion | H2O [extracellular space] <=> H2O [cytosol] | several | - | G_ST2698413646 (can also be spontaneous) | -
H2St | Hydrogen sulfide [extracellular space] <=> Hydrogen sulfide [cytosol] | several | - | none (spontaneous) | -
Hypoxanthine reversible transport via proton symport | H+ [extracellular space] + Hypoxanthine [extracellular space] => H+ [cytosol] + Hypoxanthine [cytosol] | several | - | ST2698414656 | -
Potassium reversible transport  via proton symport | H+ [extracellular space] + Potassium [extracellular space] => H+ [cytosol] + Potassium [cytosol] | several | - | G_ST2698410153 or ST2698412211 or ST2698412819 | -
L lactate reversible transport via proton symport | H+ [extracellular space] + L-Lactate [extracellular space] <=> H+ [cytosol] + L-Lactate [cytosol] | several | - | ST2698415184 | -
LYStiDF | L-Lysine [extracellular space] <=> L-Lysine [cytosol] | several | - | ST2698411417 | -
Malate transport via proton symport (2 H) | 2 H+ [extracellular space] + L-Malate [extracellular space] => 2 H+ [cytosol] + L-Malate [cytosol] | several | - | ST2698408054 | -
Maltopentaose transport via ABC system | ATP [cytosol] + H2O [cytosol] + Maltopentaose [extracellular space] => ADP [cytosol] + H+ [cytosol] + Maltopentaose [cytosol] + Phosphate [cytosol] | several | - | G_ST2698410758 and ST2698414429 | -
Maltotetraose transport via ABC system | ATP [cytosol] + H2O [cytosol] + Maltotetraose [extracellular space] => ADP [cytosol] + H+ [cytosol] + Maltotetraose [cytosol] + Phosphate [cytosol] | several | 3.6.3 | (G_ST2698410758 and ST2698414429) or (G_ST2698414248 and ST2698414249) | -
Sodium proton antiporter  HNA is 11 | Sodium [cytosol] + H+ [extracellular space] => H+ [cytosol] + Sodium [extracellular space] | several | - | G_ST2698408763 or ST2698408764 or ST2698408765 or ST2698410746 or ST2698412044 | -
Ammonia reversible transport | Ammonium [extracellular space] <=> Ammonium [cytosol] | several | - | G_ST2698410333 or ST2698413761 (can also be spontaneous) | -
NMN permease | NMN [extracellular space] => NMN [cytosol] | several | - | ST2698415147 | -
NO transport (diffusion) | Nitric oxide [extracellular space] <=> Nitric oxide [cytosol] | several | - | - | -
O2 transport  diffusion | O2 [extracellular space] <=> O2 [cytosol] | several | - | none (spontaneous) | -
Ornithine transport via diffusion | Ornithine [extracellular space] <=> Ornithine [cytosol] | several | - | ST2698411417 | -
Phosphate reversible transport via symport | H+ [extracellular space] + Phosphate [extracellular space] <=> H+ [cytosol] + Phosphate [cytosol] | several | - | ST2698412552 | -
Pantothenate reversible transport via proton symport | H+ [extracellular space] + (R)-Pantothenate [extracellular space] <=> H+ [cytosol] + (R)-Pantothenate [cytosol] | several | - | ST2698414717 | -
L proline reversible transport via proton symport | H+ [extracellular space] + L-Proline [extracellular space] <=> H+ [cytosol] + L-Proline [cytosol] | several | - | G_ST2698410762 or ST2698413020 or ST2698413258 | -
Spermidine transport out via proton antiport | Spermidine [cytosol] + H+ [extracellular space] => H+ [cytosol] + Spermidine [extracellular space] | several | - | ST2698411040 | -
Succinate transport via proton symport (2 H) | 2 H+ [extracellular space] + Succinate [extracellular space] => 2 H+ [cytosol] + Succinate [cytosol] | several | - | ST2698408054 | -
Succinate transport via proton symport | H+ [extracellular space] + Succinate [extracellular space] <=> H+ [cytosol] + Succinate [cytosol] | several | - | G_ST2698410516 or ST2698415795 | -
Urea transport via facilitate diffusion | Urea [extracellular space] <=> Urea [cytosol] | several | - | ST2698414916 | -
Xanthine reversible transport | Xanthine [extracellular space] <=> Xanthine [cytosol] | several | - | ST2698415851 | -
L-fucose transport via proton symport | L-Fucose [extracellular space] + H+ [extracellular space] <=> L-Fucose [cytosol] + H+ [cytosol] | several | - | - | -

Subsystem: Transport, extracellular